iEZ481_Citrate-MOPS (JuBiotech/Supplement_to_Heinzel_et_al._MaxEnt_2024): Anaplerotic reactions
Organism: an organism or community that the file does not name
8 reactions and 8 genes.

1. aceA
   icit <=> suc + glx  (cytoplasm)
   Genes: aceA

2. aceB
   h2o + accoa + glx => mal-L + coa  (cytoplasm)
   Genes: aceB

3. mez
   nadp + mal-L => h + nadph + pyr + co2  (cytoplasm)
   Genes: mez

4. pyc
   atp + pyr + hco3 => 2 h + adp + pi + oaa  (cytoplasm)
   Genes: pyc

5. pckG
   oaa + gtp => pep + co2 + gdp  (cytoplasm)
   Genes: pckG

6. ppc
   h2o + pep + co2 => 3 h + pi + oaa  (cytoplasm)
   Genes: ppc

7. odx
   oaa => pyr + co2  (cytoplasm)
   Genes: Odx

8. dppt
   h2o + ppi <=> 6 h + 2 pi  (cytoplasm)
   Genes: Pyrophosphate

Genes: mez, aceA, aceB, pckG, ppc, pyc, Pyrophosphate, Odx